One subsystem of Gut microbiome atlas model msp_0340, a genome-scale metabolic model of [Clostridium] leptum (metagenomic species pangenome msp_0340): 5 reactions.
The model file names no subsystems; reactions are grouped by the subsystem or pathway that their identifiers have in BiGG, VMH, KEGG or MetaCyc, so a group may be only a fragment of its pathway.

- O2 + L-Tryptophan → H2O + CO2 + Indole-3-acetamide in the cytosol. L-Tryptophan:oxygen 2-oxidoreductase(decarboxylating) (EC 1.13.12.3), no gene assigned.
- H2O + Indole-3-acetamide → NH3 + Indoleacetate in the cytosol. Indole-3-acetamide amidohydrolase (EC 3.5.1.4), no gene assigned.
- H2O + Formylanthranilate ⇌ Formate + H+ + Anthranilate in the cytosol. N-Formylanthranilate amidohydrolase (EC 3.5.1.9), no gene assigned.
- H2O + N-Formylkynurenine ⇌ Formate + H+ + L-Kynurenine in the cytosol. N-Formyl-L-kynurenine amidohydrolase (EC 3.5.1.9), no gene assigned.
- H2O + 5-Hydroxy-N-formylkynurenine ⇌ Formate + H+ + 5-Hydroxykynurenine in the cytosol. Aryl-formylamine amidohydrolase (EC 3.5.1.9), no gene assigned.

Subsystem: Tryptophan metabolism